One subsystem of m9-EX_fru_e:10.0Context_Model (extrevaro/e-merlin), a genome-scale metabolic model of Escherichia coli str. K-12 substr. MG1655: 14 reactions and 16 genes.
The model file names no subsystems; reactions are grouped by the subsystem or pathway that their identifiers have in BiGG, VMH, KEGG or MetaCyc, so a group may be only a fragment of its pathway.

1. Aspartate kinase, EC 2.7.2.4
   L-Aspartate + ATP C10H12N5O13P3 ⇌ ADP C10H12N5O10P2 + 4-Phospho-L-aspartate  (cytosol)
   Genes: thrA or metL or lysC

2. Aspartate-semialdehyde dehydrogenase, EC 1.2.1.11
   L-Aspartate 4-semialdehyde + NADP+ + Phosphate ⇌ 4-Phospho-L-aspartate + H+ + NADPH  (cytosol)
   Genes: asd

3. Homoserine dehydrogenase (NADPH), EC 1.1.1.3
   L-Homoserine + NADP+ ⇌ L-Aspartate 4-semialdehyde + H+ + NADPH  (cytosol)
   Genes: thrA or metL

4. Dihydrodipicolinate synthase
   L-Aspartate 4-semialdehyde + Pyruvate → 2,3-Dihydrodipicolinate + H+ + 2 H2O  (cytosol)
   Genes: dapA

5. Dihydrodipicolinate reductase (NADPH), EC 1.3.1.26
   2,3-Dihydrodipicolinate + H+ + NADPH → NADP+ + 2,3,4,5-Tetrahydrodipicolinate  (cytosol)
   Genes: dapB

6. Tetrahydrodipicolinate succinylase, EC 2.3.1.117
   H2O + 2,3,4,5-Tetrahydrodipicolinate + Succinyl-CoA → CoA + N-Succinyl-2-L-amino-6-oxoheptanedioate  (cytosol)
   Genes: dapD

7. Succinyldiaminopimelate transaminase, EC 2.6.1.17
   2-Oxoglutarate + N-Succinyl-LL-2,6-diaminoheptanedioate ⇌ L-Glutamate + N-Succinyl-2-L-amino-6-oxoheptanedioate  (cytosol)
   Genes: argD

8. Homoserine kinase, EC 2.7.1.39
   ATP C10H12N5O13P3 + L-Homoserine → ADP C10H12N5O10P2 + H+ + O-Phospho-L-homoserine  (cytosol)
   Genes: thrB

9. Threonine synthase, EC 4.2.3.1
   H2O + O-Phospho-L-homoserine → Phosphate + L-Threonine  (cytosol)
   Genes: thrC

10. Threonine aldolase, EC 4.1.2.48, 4.1.2.5
   L-Threonine → Acetaldehyde + Glycine  (cytosol)
   Genes: ltaE or glyA

11. Succinyl-diaminopimelate desuccinylase, EC 3.5.1.18
   H2O + N-Succinyl-LL-2,6-diaminoheptanedioate → LL-2,6-Diaminoheptanedioate + Succinate  (cytosol)
   Genes: dapE

12. Diaminopimelate epimerase, EC 5.1.1.7
   LL-2,6-Diaminoheptanedioate ⇌ Meso-2,6-Diaminoheptanedioate  (cytosol)
   Genes: dapF

13. Diaminopimelate decarboxylase, EC 4.1.1.20
   Meso-2,6-Diaminoheptanedioate + H+ → CO2 + L-Lysine  (cytosol)
   Genes: lysA

14. Phospho-L-threonine phosphatase (periplasmic), EC 3.1.3
   H2O + L-Threonine O-3-phosphate → L-Threonine + Phosphate  (periplasm)
   Genes: aphA

Genes: thrA, metL, lysC, lysA, dapF, dapB, dapA, asd, thrB, dapE, argD, aphA, ltaE, glyA, thrC, dapD

Subsystem: Threonine and Lysine Metabolism